Nitrogen metabolism in an organism or community that the file does not name
Subsystem of 2014_09_30_model_FIRST_GENERAL (marichards/methanococcus), a genome-scale metabolic model of an organism or community that the file does not name. It holds 3 reactions and 8 genes.
The model file names no subsystems; reactions are grouped by the subsystem or pathway that their identifiers have in BiGG, VMH, KEGG or MetaCyc, so a group may be only a fragment of its pathway.

1. reduced ferredoxin:dinitrogen oxidoreductase (ATP-hydrolysing), EC 1.18.6.1
   16 H2O + 16 ATP + 4 Reducedferredoxin + N2 → 6 H + 16 Phosphate + 16 ADP + 2 NH3 + 4 Oxidizedferredoxin + H2  (cytosol)
   Genes: mmp0853 and mmp0856 and mmp0857 and mmp0858 and mmp0859 and mmp0860

2. carbamate hydro-lyase, EC 4.2.1.104
   2 H + Carbamate ⇌ CO2 + NH3  (cytosol)

3. Carbonic acid hydro-lyase, EC 4.2.1.1
   CO2 + H2O → H + H2CO3  (cytosol)
   Genes: mmp1299 or mmp0049